Reactions with no subsystem in Burkholderia cenocepacia (part 1 of 4)
Subsystem of all_models_refined (auz107/DS_Lab), a genome-scale metabolic model of Burkholderia cenocepacia. It holds 867 reactions.

- Diphosphate + AMP <=> 5-Phospho-alpha-D-ribose 1-diphosphate + Adenine. AMP:pyrophosphate phosphoribosyltransferase, no gene assigned.
- Diphosphate + GMP <=> 5-Phospho-alpha-D-ribose 1-diphosphate + Guanine. GMP:pyrophosphate phosphoribosyltransferase, no gene assigned.
- Diphosphate + IMP <=> 5-Phospho-alpha-D-ribose 1-diphosphate + Hypoxanthine. IMP:pyrophosphate phosphoribosyltransferase, no gene assigned.
- Diphosphate + N-(5-Phospho-D-ribosyl)anthranilate <=> 5-Phospho-alpha-D-ribose 1-diphosphate + Anthranilate. N-(5-Phospho-D-ribosyl)anthranilate:pyrophosphatephosphoribosyl-transferase, no gene assigned.
- 3-oxodecanoyl-ACP + Anthranilate + H+ => H2O + 2-heptyl-4-quinolone + CO2 + ACP. HHQ synthesis, no gene assigned.
- Malonyl-CoA + ACP <=> Malonyl-[acyl-carrier protein] + CoA. MCOATA, no gene assigned.
- Malonyl-[acyl-carrier protein] + Dodecanoyl-ACP (n-C12:0ACP) + H+ => 3-Oxotetradecanoyl-[acyl-carrier protein] + CO2 + ACP. Dodecanoyl-[acyl-carrier-protein]:malonyl-[acyl-carrier-protein]  C-acyltransferase, no gene assigned.
- Propanoyl-CoA + ACP => Propanoyl-ACP + CoA. Propanoyl-CoA ACP transacylase, no gene assigned.
- 8 Malonyl-[acyl-carrier protein] + Propanoyl-ACP + 16 NADPH + 24 H+ => 8 H2O + 8 CO2 + 16 NADP+ + 8 ACP + Heptadec-ACP (n-C17:0 ACP). Heptadec-ACP synthesis, no gene assigned.
- Acetyl-CoA + ACP => Acetyl-ACP + CoA. ACOATA, no gene assigned.
- Acetyl-ACP + Malonyl-[acyl-carrier protein] + H+ => Acetoacetyl-ACP + CO2 + ACP. Acyl-[acyl-carrier-protein]:malonyl-[acyl-carrier-protein] C-acyltransferase (decarboxylating), no gene assigned.
- Acetoacetyl-ACP + NADPH + H+ => NADP+ + (R)-3-Hydroxybutanoyl-[acyl-carrier protein]. (3R)-3-Hydroxybutanoyl-[acyl-carrier protein]:NADP+ oxidoreductase, no gene assigned.
- (R)-3-Hydroxybutanoyl-[acyl-carrier protein] => But-2-enoyl-[acyl-carrier protein] + H2O. (3R)-3-Hydroxybutanoyl-[acyl-carrier-protein] hydro-lyase, no gene assigned.
- But-2-enoyl-[acyl-carrier protein] + H+ + NADH => Butyryl-[acyl-carrier protein] + NAD+. Butyryl-[acyl-carrier protein]:malonyl-CoA C-acyltransferase(decarboxylating, oxoacyl- and enoyl-reducing and thioester-hydrolysing), no gene assigned.
- Butyryl-[acyl-carrier protein] + Malonyl-[acyl-carrier protein] + H+ => CO2 + 3-Oxohexanoyl-[acyl-carrier protein] + ACP. Butyryl-[acyl-carrier protein]:malonyl-[acyl-carrier-protein]C-acyltransferase (decarboxylating), no gene assigned.
- NADPH + 3-Oxohexanoyl-[acyl-carrier protein] + H+ => (R)-3-Hydroxyhexanoyl-[acp] + NADP+. (3R)-3-Hydroxyhexanoyl-[acyl-carrier-protein]:NADP+ oxidoreductase, no gene assigned.
- (R)-3-Hydroxyhexanoyl-[acp] => H2O + trans-Hex-2-enoyl-[acp]. (3R)-3-Hydroxyhexanoyl-[acyl-carrier-protein] hydro-lyase, no gene assigned.
- trans-Hex-2-enoyl-[acp] + H+ + NADH => Hexanoyl-[acyl-carrier protein] + NAD+. Hexanoyl-[acyl-carrier protein]:malonyl-CoA C-acyltransferase(decarboxylating, oxoacyl- and enoyl-reducing and thioester-hydrolysing), no gene assigned.
- Hexanoyl-[acyl-carrier protein] + S-Adenosyl-L-methionine => N-Hexanoyl-L-homoserine lactone + 5'-Methylthioadenosine + ACP + H+. N-Hexanoyl-L-homoserine lactone synthase, no gene assigned.
- 5'-Methylthioadenosine => 5'-Methylthioadenosine[e]. 5mta transport irreversible, extracellular, no gene assigned.
- H2O + 5'-Methylthioadenosine => 5-Methylthio-D-ribose + Adenine. Methylthioadenosine methylthioribohydrolase, no gene assigned.
- N-Hexanoyl-L-homoserine lactone => N-Hexanoyl-L-homoserine lactone[e]. HHL release, no gene assigned.
- Hexanoyl-[acyl-carrier protein] + Malonyl-[acyl-carrier protein] + H+ => 3-Oxooctanoyl-[acyl-carrier protein] + CO2 + ACP. Hexanoyl-[acyl-carrier protein]:malonyl-[acyl-carrier-protein] C-acyltransferase, no gene assigned.
- 3-Oxooctanoyl-[acyl-carrier protein] + NADPH + H+ => NADP+ + (R)-3-Hydroxyoctanoyl-[acyl-carrier protein]. (3R)-3-Hydroxyoctanoyl-[acyl-carrier-protein]:NADP+ oxidoreductase, no gene assigned.
- (R)-3-Hydroxyoctanoyl-[acyl-carrier protein] => H2O + trans-Oct-2-enoyl-[acp]. (3R)-3-Hydroxyoctanoyl-[acyl-carrier-protein] hydro-lyase, no gene assigned.
- trans-Oct-2-enoyl-[acp] + H+ + NADH => Octanoyl-[acyl-carrier protein] + NAD+. Octanoyl-[acyl-carrier protein]:malonyl-CoA C-acyltransferase(decarboxylating, oxoacyl- and enoyl-reducing and thioester-hydrolysing), no gene assigned.
- S-Adenosyl-L-methionine + Octanoyl-[acyl-carrier protein] => N-Octanoyl-L-homoserine lactone + 5'-Methylthioadenosine + ACP + H+. N-octanoyl-L-homoserine lactone synthase, no gene assigned.
- N-Octanoyl-L-homoserine lactone => N-Octanoyl-L-homoserine lactone[e]. OHL release, no gene assigned.
- Malonyl-[acyl-carrier protein] + Octanoyl-[acyl-carrier protein] + H+ => 3-oxodecanoyl-ACP + CO2 + ACP. Octanoyl-[acyl-carrier protein]:malonyl-[acyl-carrier-protein]  C-acyltransferase (decarboxylating), no gene assigned.
- 3-oxodecanoyl-ACP + NADPH + H+ => NADP+ + (R)-3-Hydroxydecanoyl-[acyl-carrier protein]. (3R)-3-Hydroxydecanoyl-[acyl-carrier-protein]:NADP+ oxidoreductase, no gene assigned.
- (R)-3-Hydroxydecanoyl-[acyl-carrier protein] => H2O + trans-Dec-2-enoyl-[acyl-carrier protein]. (3R)-3-Hydroxydecanoyl-[acyl-carrier-protein] hydro-lyase, no gene assigned.
- trans-Dec-2-enoyl-[acyl-carrier protein] <=> cis-dec-3-enoyl-[acyl-carrier protein] (n-C10:1). trans-2-decenoyl-ACP isomerase, no gene assigned.
- Malonyl-[acyl-carrier protein] + H+ + cis-dec-3-enoyl-[acyl-carrier protein] (n-C10:1) => 3-oxo-cis-dodec-5-enoyl-[acyl-carrier protein] + CO2 + ACP. 3-oxoacyl-[acyl-carrier-protein] synthase (n-C12:1), no gene assigned.
- 3-oxo-cis-dodec-5-enoyl-[acyl-carrier protein] + NADPH + H+ => (R)-3-hydroxy-cis-dodec-5-enoyl-[acyl-carrier protein] + NADP+. (3R)-3-Hydroxy-cis-dodec-5-enoyl-[acyl-carrier-protein]:NADP+ oxidoreductase, no gene assigned.
- (R)-3-hydroxy-cis-dodec-5-enoyl-[acyl-carrier protein] => trans-3-cis-5-dodecenoyl-[acyl-carrier protein] + H2O. (3R)-3-Hydroxy-cis-dodec-5-enoyl-[acyl-carrier-protein] hydro-lyase, no gene assigned.
- trans-3-cis-5-dodecenoyl-[acyl-carrier protein] + H+ + NADH => cis-dodec-5-enoyl-[acyl-carrier protein] (n-C12:1) + NAD+. trans,cis-Dodec-2,5-dienoyl-acp 2-reductase, no gene assigned.
- Malonyl-[acyl-carrier protein] + cis-dodec-5-enoyl-[acyl-carrier protein] (n-C12:1) + H+ => 3-oxo-cis-myristol-7-eoyl-[acyl-carrier protein] + CO2 + ACP. cis-5-dodecenoyl-[acyl-carrier protein]:malonyl-[acyl-carrier-protein] C-acyltransferase, no gene assigned.
- 3-oxo-cis-myristol-7-eoyl-[acyl-carrier protein] + NADPH + H+ => (R)-3-hydroxy-cis-myristol-7-eoyl-[acyl-carrier protein] + NADP+. (3R)-3-Hydroxy-cis-tetradec-7-enoyl-[acyl-carrier-protein]:NADP+ oxidoreductase, no gene assigned.
- (R)-3-hydroxy-cis-myristol-7-eoyl-[acyl-carrier protein] => H2O + trans-3-cis-7-myristoleoyl-[acyl-carrier protein]. (3R)-3-Hydroxy-cis-tetradec-7-enoyl-[acyl-carrier-protein] hydro-lyase, no gene assigned.
- trans-3-cis-7-myristoleoyl-[acyl-carrier protein] + H+ + NADH => Tetradecenoyl-ACP (n-C14:1ACP) + NAD+. enoyl-[acyl-carrier-protein] reductase (NADH) (n-C14:1), no gene assigned.
- Malonyl-[acyl-carrier protein] + Tetradecenoyl-ACP (n-C14:1ACP) + H+ => 3-oxo-cis-palm-9-eoyl-[acyl-carrier protein] + CO2 + ACP. 3-oxoacyl-[acyl-carrier-protein] synthase (n-C16:1), no gene assigned.
- 3-oxo-cis-palm-9-eoyl-[acyl-carrier protein] + NADPH + H+ => (R)-3-hydroxy-cis-palm-9-eoyl-[acyl-carrier protein] + NADP+. 3-oxoacyl-[acyl-carrier-protein] reductase (n-C16:1), no gene assigned.
- (R)-3-hydroxy-cis-palm-9-eoyl-[acyl-carrier protein] => H2O + trans-3-cis-9-palmitoleoyl-[acyl-carrier protein]. 3-hydroxyacyl-[acyl-carrier-protein] dehydratase (n-C16:1), no gene assigned.
- trans-3-cis-9-palmitoleoyl-[acyl-carrier protein] + H+ + NADH => Hexadecenoyl-ACP (n-C16:1ACP) + NAD+. enoyl-[acyl-carrier-protein] reductase (NADH) (n-C16:1), no gene assigned.
- Hexadecenoyl-ACP (n-C16:1ACP) + 1hdecg3p => ACP + pa160161. PA160161S, no gene assigned.
- CTP + H+ + pa160161 => Diphosphate + CDP-pa160161. CDP-diacylglycerol synthetase (n-C16:0 16:1), no gene assigned.
- glyc3p + CDP-pa160161 => pgp160161 + CMP + H+. Phosphatidylglycerol synthase (n-C16:0 16:1), no gene assigned.
- H2O + pgp160161 => Orthophosphate + pg160161. phosphatidylglycerol phosphate phosphatase (n-C16:0 16:1), no gene assigned.
- S-Adenosyl-L-methionine + pg160161 => pg170cyc + H+. pg170cyc, no gene assigned.
- 22 Dihydrofolate + 11429 L-Methionine + 22 FAD + 10 Succinyl-CoA + 22 Folic acid + 13237 L-Asparagine + 481 clpn170cyc + 22 FMN + 4325 pg160 + 23386 L-Glutamate + 3374 dCTP + 1669 dATP + 14225 L-Lysine + 18374 L-Phenylalanine + 5493763 H2O + 3327 Putrescine + 15486 CTP + 39704 L-Valine + 286 clpn190cyc + 1201 clpn160 + 1030 pg190cyc + 15122 UTP + 915 Ornithine lipid (3-OH-14:0 2-OH-18:1) + 4673 L-Cysteine + 18020 pe160 + 22 Riboflavin + 1669 dTTP + 26830 L-Proline + 42620 Glycine + 4293 pe190cyc + 546 clpn161 + 8196 pe161 + 37291 L-Arginine + 22 Ubiquinone-8 + 22 Heme + 15419 Glycogen + 26723 L-Serine + 22 Tetrahydrofolate + 2523 peptido_EC + 22 Pyridoxal phosphate + 3374 dGTP + 1340 clpn181 + 69967 L-Alanine + 7221 pe170cyc + 12330 L-Tyrosine + 34 NADPH + 1733 pg170cyc + 915 Ornithine lipid (3-OH-16:0 2-OH-18:1) + 20100 pe181 + 29734 L-Aspartate + 17190 L-Glutamine + 11 NADP+ + 22637 L-Isoleucine + 5993763 ATP + 1967 pg161 + 815 BCJ_acolipa + 11965 L-Histidine + 7151 L-Tryptophan + 17 CoA + 674 Spermidine + 4824 pg181 + 28231 L-Threonine + 51607 L-Leucine + 179 NAD+ + 20296 GTP + 4 NADH => 5981000 ADP + 73754 Diphosphate + 5977673 Orthophosphate + 100000 Power + 5981000 H+. ! bcj_biomass, no gene assigned.
- 2 pg160161 => Glycerol + clpn160161. cardiolipin synthase (n-C16:0 16:1), no gene assigned.
- 2 pg161 <=> Glycerol + clpn161. cardiolipin synthase (n-C16:1), no gene assigned.
- Glycerol <=> Glycerol[e]. glycerol transport via channel, no gene assigned.
- 2 pg181 <=> Glycerol + clpn181. cardiolipin synthase (n-C18:1), no gene assigned.
- Glycerol + NADP+ <=> D-Glyceraldehyde + NADPH + H+. Glycerol:NADP+ oxidoreductase, no gene assigned.
- D-Fructose 1-phosphate <=> D-Glyceraldehyde + Dihydroxyacetone phosphate. D-Fructose 1-phosphate D-glyceraldehyde-3-phosphate-lyase, no gene assigned.
- glyc3p + NADP+ <=> Dihydroxyacetone phosphate + NADPH + H+. sn-Glycerol-3-phosphate:NADP+ 2-oxidoreductase, no gene assigned.
- D-Fructose 1,6-bisphosphate <=> D-Glyceraldehyde 3-phosphate + Dihydroxyacetone phosphate + 4 H+. beta-D-Fructose 1,6-bisphosphate D-glyceraldehyde-3-phosphate-lyase, no gene assigned.
- glyc3p + NAD+ <=> Dihydroxyacetone phosphate + H+ + NADH. sn-Glycerol-3-phosphate:NAD+ 2-oxidoreductase, no gene assigned.
- D-Glyceraldehyde 3-phosphate <=> Dihydroxyacetone phosphate. D-Glyceraldehyde-3-phosphate ketol-isomerase, no gene assigned.
- Iminoaspartate + Dihydroxyacetone phosphate => 2 H2O + Pyridine-2,3-dicarboxylate + Orthophosphate + H+. Pyridine-2,3-dicarboxylate + 2 H2O + Orthophosphate >=<Iminoaspartate + Glycerone phosphate (R), no gene assigned.
- 5-Phospho-alpha-D-ribose 1-diphosphate + Pyridine-2,3-dicarboxylate + 2 H+ => Nicotinate D-ribonucleotide + Diphosphate + CO2. Nicotinate-nucleotide:pyrophosphate phosphoribosyltransferase(carboxylating) (R), no gene assigned.
- Nicotinate D-ribonucleotide + Dimethylbenzimidazole => H+ + Nicotinate + N1-(5-Phospho-alpha-D-ribosyl)-5,6-dimethylbenzimidazole. Nicotinate-nucleotide:dimethylbenzimidazolephospho-D-ribosyltransferase, no gene assigned.
- Nicotinate D-ribonucleotide + H+ + ATP => Diphosphate + Deamino-NAD+. ATP:nicotinamide-nucleotide adenylyltransferase, no gene assigned.
- NH4+ + Deamino-NAD+ + ATP => Diphosphate + AMP + H+ + NAD+. NADS1, no gene assigned.
- Deamino-NAD+ + ATP + NH3 => Diphosphate + AMP + NAD+. Deamino-NAD+:ammonia ligase (AMP-forming), no gene assigned.
- Nicotinate D-ribonucleotide + Diphosphate => 5-Phospho-alpha-D-ribose 1-diphosphate + H+ + Nicotinate. Nicotinate D-ribonucleotide:pyrophosphate phosphoribosyltransferase, no gene assigned.
- D-Ribose 5-phosphate + ATP <=> 5-Phospho-alpha-D-ribose 1-diphosphate + AMP + H+. ATP:D-ribose-5-phosphate pyrophosphotransferase, no gene assigned.
- Orotidine 5'-phosphate + Diphosphate <=> 5-Phospho-alpha-D-ribose 1-diphosphate + Orotate. Orotidine-5'-phosphate:pyrophosphate phosphoribosyltransferase, no gene assigned.
- Diphosphate + Xanthosine 5'-phosphate <=> 5-Phospho-alpha-D-ribose 1-diphosphate + Xanthine. XMP:pyrophosphate phosphoribosyltransferase, no gene assigned.
- Diphosphate + Phosphoribosyl-ATP <=> 5-Phospho-alpha-D-ribose 1-diphosphate + ATP. 1-(5-Phospho-D-ribosyl)-ATP:pyrophosphate phosphoribosyl-transferase, no gene assigned.
- 5-Phospho-alpha-D-ribose 1-diphosphate + H2O + L-Glutamine => 5-Phosphoribosylamine + L-Glutamate + Diphosphate. 5-Phosphoribosylamine:pyrophosphate phosphoribosyltransferase(glutamate-amidating) (R), no gene assigned.
- L-Valine + 2-Oxoglutarate <=> L-Glutamate + 3-Methyl-2-oxobutanoate. L-Valine:2-oxoglutarate aminotransferase, no gene assigned.
- L-Phenylalanine + 2-Oxoglutarate <=> Phenylpyruvate + L-Glutamate. L-Phenylalanine:2-oxoglutarate aminotransferase, no gene assigned.
- L-Tyrosine + 2-Oxoglutarate <=> L-Glutamate + 3-(4-Hydroxyphenyl)pyruvate. L-Tyrosine:2-oxoglutarate aminotransferase, no gene assigned.
- 2 L-Glutamate + NAD+ <=> 2-Oxoglutarate + L-Glutamine + NADH. L-Glutamate:NAD+ oxidoreductase (transaminating), no gene assigned.
- 2-Oxoglutarate + D-Alanine <=> Pyruvate + D-Glutamate. D-Alanine:2-oxoglutarate aminotransferase, no gene assigned.
- Pyruvate + Acetaldehyde <=> 4-Hydroxy-2-oxopentanoate. Acetaldehyde + Pyruvate >=< 4-Hydroxy-2-oxopentanoate, no gene assigned.
- 5-Dehydro-4-deoxy-D-glucarate <=> Pyruvate + 2-Hydroxy-3-oxopropanoate. 5-Dehydro-4-deoxy-D-glucarate tartronate-semialdehyde-lyase, no gene assigned.
- 2-Dehydro-3-deoxy-6-phospho-D-gluconate <=> D-Glyceraldehyde 3-phosphate + Pyruvate. 2-dehydro-3-deoxy-D-gluconate-6-phosphateD-glyceraldehyde-3-phosphate-lyase, no gene assigned.
- Pyruvate + 2-Oxobutanoate <=> (S)-2-Aceto-2-hydroxybutanoate + CO2. pyruvate:2-oxobutanoate acetaldehydetransferase (decarboxylating), no gene assigned.
- (S)-2-Aceto-2-hydroxybutanoate + NADPH + H+ => (R)-2,3-Dihydroxy-3-methylpentanoate + NADP+. ketol-acid reductoisomerase (2-Aceto-2-hydroxybutanoate), no gene assigned.
- (R)-2,3-Dihydroxy-3-methylpentanoate => (R)-2-Oxo-3-methylpentanoate + H2O. (R)-2,3-Dihydroxy-3-methylpentanoate hydro-lyase, no gene assigned.
- 2-Oxoglutarate + L-Isoleucine + H+ <=> (R)-2-Oxo-3-methylpentanoate + L-Glutamate. L-Isoleucine:2-oxoglutarate aminotransferase, no gene assigned.
- 2-Oxoglutarate + N-Succinyl-LL-2,6-diaminoheptanedioate <=> L-Glutamate + N-Succinyl-2-L-amino-6-oxoheptanedioate. N-Succinyl-L-2,6-diaminoheptanedioate:2-ocoglytarateamino-transferase, no gene assigned.
- 2-Oxoglutarate + L-Leucine <=> L-Glutamate + 4-Methyl-2-oxopentanoate. L-Leucine:2-oxoglutarate aminotransferase, no gene assigned.
- 2-Oxoglutarate + L-Aspartate <=> Oxaloacetate + L-Glutamate. L-Aspartate:2-oxoglutarate aminotransferase, no gene assigned.
- 2-Oxoglutarate + O-Phospho-4-hydroxy-L-threonine <=> L-Glutamate + 2-Oxo-3-hydroxy-4-phosphobutanoate. O-Phospho-4-hydroxy-L-threonine:2-oxoglutarate aminotransferase, no gene assigned.
- L-Glutamate <=> D-Glutamate. L-Glutamate racemase, no gene assigned.
- UDP-N-acetylmuramoyl-L-alanine + ATP + D-Glutamate => ADP + UDP-N-acetylmuramoyl-L-alanyl-D-glutamate + Orthophosphate + H+. UDP-N-acetylmuramoyl-L-alanine:D-glutamate ligase(ADP-forming), no gene assigned.
- meso-2,6-Diaminoheptanedioate + UDP-N-acetylmuramoyl-L-alanyl-D-glutamate + ATP => ADP + UDP-N-acetylmuramoyl-L-alanyl-D-gamma-glutamyl-meso-2,6-diaminopimelate + Orthophosphate + H+. UDP-N-acetylmuramoyl-L-alanyl-D-glutamate:meso-2,6-diaminoheptanedioate ligase (ADP-forming), no gene assigned.
- UDP-N-acetylmuramoyl-L-alanyl-D-gamma-glutamyl-meso-2,6-diaminopimelate + ATP + D-Alanyl-D-alanine => UDP-N-acetylmuramoyl-L-alanyl-D-glutamyl-6-carboxy-L-lysyl-D-alanyl-D-alanine + ADP + Orthophosphate + H+. UDP-N-acetylmuramoyl-L-alanyl-D-glutamyl-meso-2,6-diaminoheptanedioate:D-alanyl-D-alanine ligase(ADP-forming), no gene assigned.
- UDP-N-acetylmuramoyl-L-alanyl-D-glutamyl-6-carboxy-L-lysyl-D-alanyl-D-alanine + Undecaprenyl phosphate <=> Undecaprenyl-diphospho-N-acetylmuramoyl-L-alanyl-D-glutamyl-meso-2,6-diaminopimeloyl-D-alanyl-D-alanine + UMP. UDPMurAc(oyl-L-Ala-D-gamma-Glu-L-Lys-D-Ala-D-Ala):undecaprenyl-phosphate phospho-N-acetylmuramoyl-pentapeptide-transferase, no gene assigned.
- UMP + ATP <=> UDP + ADP. ATP:nucleoside-phosphate phosphotransferase, no gene assigned.
- Diphosphate + UMP => 5-Phospho-alpha-D-ribose 1-diphosphate + Uracil. UMP:pyrophosphate phosphoribosyltransferase, no gene assigned.
- H2O + UMP => Orthophosphate + Uridine. Uridine 5'-monophosphate phosphohydrolase, no gene assigned.
- Undecaprenyl-diphospho-N-acetylmuramoyl-L-alanyl-D-glutamyl-meso-2,6-diaminopimeloyl-D-alanyl-D-alanine + UDP-N-acetyl-D-glucosamine => UDP + Undecaprenyl-diphospho-N-acetylmuramoyl-(N-acetylglucosamine)-L-alanyl-D-glutamyl-meso-2,6-diaminopimeloyl-D-alanyl-D-alanine + H+. Undecaprenyl-diphospho-N-acetylmuramoyl-L-alanyl-D-glutamyl-meso-2,6-diaminopimeloyl-D-alanyl-D-alanine +UDP-N-acetyl-D-glucosamine >=< Undecaprenyl-diphospho-N-acetylmuramoyl-(N-acetylglucosamine)-L-alanyl-D-glutamyl-meso-2,6-diaminopimeloyl-D-alany, no gene assigned.
- Undecaprenyl-diphospho-N-acetylmuramoyl-(N-acetylglucosamine)-L-alanyl-D-glutamyl-meso-2,6-diaminopimeloyl-D-alanyl-D-alanine => Undecaprenyl diphosphate + peptido_EC + H+. PPTGS, no gene assigned.
- H2O + Undecaprenyl diphosphate <=> Orthophosphate + Undecaprenyl phosphate + H+. Undecaprenyl-diphosphate phosphohydrolase, no gene assigned.
- UDP-L-Ara4-Formyl-N + Undecaprenyl phosphate => UDP + Undecaprenyl phosphate alpha-L-Ara4FN. UDP-4-deoxy-4-formamido-L-arabinose:undecaprenyl-phosphate, no gene assigned.
- H2O + Undecaprenyl phosphate alpha-L-Ara4FN => Formate + undecaprenyl phosphate-4-amino-4-deoxy-L-arabinose. undecaprenyl phosphate-L-Ara4FN formylase, no gene assigned.
- Formate[e] <=> Formate. FORt, no gene assigned.
- Formate + NAD+ => CO2 + NADH. Formate:NAD+ oxidoreductase, no gene assigned.
- Formate + ATP + 5'-Phosphoribosylglycinamide => ADP + Orthophosphate + H+ + 5'-Phosphoribosyl-N-formylglycinamide. GAR transformylase-T, no gene assigned.
- 10-Formyltetrahydrofolate + 5'-Phosphoribosylglycinamide <=> Tetrahydrofolate + H+ + 5'-Phosphoribosyl-N-formylglycinamide. 10-Formyltetrahydrofolate:5'-phosphoribosylglycinamideformyltransferase, no gene assigned.
- Glycine + Tetrahydrofolate + NAD+ <=> CO2 + NH4+ + 5,10-Methylenetetrahydrofolate + NADH. glycine synthase, no gene assigned.
- 5,10-Methylenetetrahydrofolate + NADP+ <=> NADPH + 5,10-Methenyltetrahydrofolate + H+. 5,10-Methylenetetrahydrofolate:NADP+ oxidoreductase, no gene assigned.
- H2O + 5,10-Methenyltetrahydrofolate + H+ => 5-Formyltetrahydrofolate. S-Aminomethyldihydrolipoylprotein:(6S)-tetrahydrofolateaminomethyltransferase (ammonia-forming) (R), no gene assigned.
- H2O + 5,10-Methenyltetrahydrofolate + 5'-Phosphoribosylglycinamide => Tetrahydrofolate + H+ + 5'-Phosphoribosyl-N-formylglycinamide. 5'-Phosphoribosylglycinamide + 5,10-Methenyltetrahydrofolate +H2O >=< 5'-Phosphoribosyl-N-formylglycinamide + Tetrahydrofolate, no gene assigned.
- 10-Formyltetrahydrofolate + 1-(5'-Phosphoribosyl)-5-amino-4-imidazolecarboxamide <=> 1-(5'-Phosphoribosyl)-5-formamido-4-imidazolecarboxamide + Tetrahydrofolate. 10-Formyltetrahydrofolate:5'-phosphoribosyl-5-amino-4-imidazolecarboxamide formyltransferase, no gene assigned.
- H2O + Glycine + 5,10-Methylenetetrahydrofolate <=> L-Serine + Tetrahydrofolate. 5,10-Methylenetetrahydrofolate:glycine hydroxymethyltransferase, no gene assigned.
- Indoleglycerol phosphate + L-Serine <=> H2O + D-Glyceraldehyde 3-phosphate + L-Tryptophan. L-Serine hydro-lyase (adding indoleglycerol-phosphate), no gene assigned.
- L-Tryptophan[e] + H+[e] <=> H+ + L-Tryptophan. L-tryptophan reversible transport via proton symport, no gene assigned.
- Oxygen + L-Tryptophan => Formylkynurenine + H+. L-Tryptophan:oxygen 2,3-oxidoreductase (decyclizing), no gene assigned.
- D-Glyceraldehyde 3-phosphate + Sedoheptulose 7-phosphate <=> D-Erythrose 4-phosphate + D-Fructose 6-phosphate. Sedoheptulose-7-phosphate:D-glyceraldehyde-3-phosphateglyceronetransferase, no gene assigned.
- beta-D-Glucose 6-phosphate <=> D-Fructose 6-phosphate. beta-D-Glucose 6-phosphate ketol-isomerase, no gene assigned.
- D-Glyceraldehyde 3-phosphate + D-Fructose 6-phosphate <=> D-Xylulose 5-phosphate + D-Erythrose 4-phosphate. Sedoheptulose-7-phosphate:D-glyceraldehyde-3-phosphateglycolaldehyde transferase, no gene assigned.
- D-Glyceraldehyde 3-phosphate + Sedoheptulose 7-phosphate <=> D-Ribose 5-phosphate + D-Xylulose 5-phosphate. Sedoheptulose-7-phosphate:D-glyceraldehyde-3-phosphateglycolaldehyde transferase, no gene assigned.
- D-Ribose 5-phosphate <=> D-Ribulose 5-phosphate. D-Ribose-5-phosphate ketol-isomerase, no gene assigned.
- D-Arabinose 5-phosphate <=> D-Ribulose 5-phosphate. D-Arabinose-5-phosphate ketol-isomerase, no gene assigned.
- D-Ribulose 5-phosphate <=> D-Xylulose 5-phosphate. D-Ribulose-5-phosphate 3-epimerase, no gene assigned.
- D-Ribose 5-phosphate => 3,4-dihydroxy-2-butanone 4-phosphate + Formate + H+. 3,4 Dihydroxy-2-butanone-4-phosphate synthase, no gene assigned.
- 3,4-dihydroxy-2-butanone 4-phosphate + 4-(1-D-Ribitylamino)-5-amino-2,6-dihydroxypyrimidine => 2 H2O + Orthophosphate + 6,7-Dimethyl-8-(1-D-ribityl)lumazine. riboflavin synthase, no gene assigned.
- 2 6,7-Dimethyl-8-(1-D-ribityl)lumazine => Riboflavin + 4-(1-D-Ribitylamino)-5-amino-2,6-dihydroxypyrimidine. 6,7-Dimethyl-8-(1-D-ribityl)lumazine:6,7-dimethyl-8-(1-D-ribityl)lumazine 2,3-butanediyltransferase, no gene assigned.
- Riboflavin + ATP => FMN + ADP + H+. ATP:riboflavin 5'-phosphotransferase, no gene assigned.
- FMN + H+ + ATP => FAD + Diphosphate. ATP:FMN adenylyltransferase, no gene assigned.
- H2O + D-Erythrose 4-phosphate + Phosphoenolpyruvate => Orthophosphate + 2-Dehydro-3-deoxy-D-arabino-heptonate 7-phosphate. Phosphoenolpyruvate:D-erythrose-4-phosphateC-(1-carboxyvinyl)transferase (phosphate hydrolysing,2-carboxy-2-oxoethyl-forming), no gene assigned.
- 2-Dehydro-3-deoxy-D-arabino-heptonate 7-phosphate => 3-Dehydroquinate + Orthophosphate. 2-Dehydro-3-deoxy-D-arabino-heptonate 7-phosphate phosphate-lyase(cyclyzing), no gene assigned.
- Quinate + NAD+ <=> 3-Dehydroquinate + H+ + NADH. Quinate:NAD+ 5-oxidoreductase, no gene assigned.
- 3-Dehydroquinate <=> H2O + 3-Dehydroshikimate. 3-Dehydroquinate hydro-lyase, no gene assigned.
- Shikimate + NADP+ <=> NADPH + H+ + 3-Dehydroshikimate. Shikimate:NADP+ 5-oxidoreductase, no gene assigned.
- D-Mannose 6-phosphate <=> D-Fructose 6-phosphate. D-Mannose-6-phosphate ketol-isomerase, no gene assigned.
- D-Glucose 6-phosphate <=> D-Fructose 6-phosphate. D-Glucose-6-phosphate ketol-isomerase, no gene assigned.
- L-Glutamine + D-Fructose 6-phosphate <=> L-Glutamate + D-Glucosamine 6-phosphate. L-Glutamine:D-fructose-6-phosphate aminotransferase (hexoseisomerizing), no gene assigned.
- N2-Acetyl-L-ornithine + L-Glutamate + H+ <=> Ornithine + N-Acetyl-L-glutamate. glutamate N-acetyltransferase, no gene assigned.
- N-Acetyl-L-glutamate + ATP => N-Acetyl-L-glutamate 5-phosphate + ADP. ATP:N-acetyl-L-glutamate 5-phosphotransferase, no gene assigned.
- Orthophosphate + N-Acetyl-L-glutamate 5-semialdehyde + NADP+ <=> N-Acetyl-L-glutamate 5-phosphate + NADPH + H+. N-Acetyl-L-glutamate-5-semialdehyde:NADP+ 5-oxidoreductase(phosphrylating), no gene assigned.
- R-3-hydroxy-hexadecanoyl-ACP + Ornithine => LOL(3-OH-16:0) + ACP. lyso-ornithine lipid (3-OH-16:0), no gene assigned.
- LOL(3-OH-16:0) + 2-hydroxy-Octadec-ACP(n-C18:1) => Ornithine lipid (3-OH-16:0 2-OH-18:1) + ACP. Ornithine lipid (3-OH-140 2-OH-181), no gene assigned.
- (R)-3-Hydroxytetradecanoyl-[acyl-carrier protein] + Ornithine => LOL(3-OH-14:0) + ACP. lyso-ornithine lipid (3-OH-14:0), no gene assigned.
- LOL(3-OH-14:0) + 2-hydroxy-Octadec-ACP(n-C18:1) => Ornithine lipid (3-OH-14:0 2-OH-18:1) + ACP. Ornithine lipid (3-OH-140 2-OH-181), no gene assigned.
- H+[e] + L-Glutamate[e] <=> L-Glutamate + H+. GLUt2r, no gene assigned.
- L-Glutamate + H2O + NAD+ <=> 2-Oxoglutarate + 2 H+ + NH3 + NADH. L-Glutamate:NAD+ oxidoreductase (deaminating), no gene assigned.
- H+[e] + 2-Oxoglutarate[e] <=> 2-Oxoglutarate + H+. AKGt2r, no gene assigned.
- 4-Aminobutanoate + 2-Oxoglutarate <=> L-Glutamate + Succinate semialdehyde. 4-Aminobutanoate:2-oxoglutarate aminotransferase, no gene assigned.
- N2-Acetyl-L-ornithine + 2-Oxoglutarate <=> L-Glutamate + N-Acetyl-L-glutamate 5-semialdehyde. N2-Acetyl-L-ornithine:2-oxoglutarate aminotransferase, no gene assigned.
- 2-Oxoglutarate + L-3-Amino-isobutanoate + H+ <=> L-Glutamate + (S)-Methylmalonate semialdehyde. L-3-Amino-isobutanoate:2-oxoglutarate aminotransferase, no gene assigned.
- H2O + L-Aspartate + L-Glutamine + ATP <=> L-Asparagine + L-Glutamate + Diphosphate + AMP + H+. L-Aspartate:L-glutamine amido-ligase (AMP-forming), no gene assigned.
- L-Glutamate + ATP + tRNA (Glu) => L-Glutamyl-tRNA(Glu) + Diphosphate + AMP. Glutamyl-tRNA synthetase, no gene assigned.
- L-Glutamyl-tRNA(Glu) + NADPH + H+ => (S)-4-Amino-5-oxopentanoate + NADP+ + tRNA (Glu). glutamyl-tRNA reductase, no gene assigned.
- (S)-4-Amino-5-oxopentanoate => 5-Aminolevulinate. (S)-4-Amino-5-oxopentanoate 4,5-aminomutase (R), no gene assigned.
- 2 5-Aminolevulinate => 2 H2O + Porphobilinogen + H+. 5-Aminolevulinate hydro-lyase(adding 5-aminolevulinate andcyclizing), no gene assigned.
- H2O + 4 Porphobilinogen => Hydroxymethylbilane + 4 NH4+. hydroxymethylbilane synthase, no gene assigned.
- Hydroxymethylbilane => H2O + Uroporphyrinogen III. Hydroxymethylbilane hydro-lyase(cyclizing), no gene assigned.
- 4 H+ + Uroporphyrinogen III => 4 CO2 + Coproporphyrinogen III. Uroporphyrinogen-III carboxy-lyase, no gene assigned.
- Oxygen + 2 H+ + Coproporphyrinogen III => 2 H2O + 2 CO2 + Protoporphyrinogen IX. Coproporphyrinogen:oxygen oxidoreductase(decarboxylating), no gene assigned.
- 3 Oxygen + 2 Protoporphyrinogen IX => 6 H2O + 2 Protoporphyrin. Protoporphyrinogen-IX:oxygen oxidoreductase, no gene assigned.
- Iron + Protoporphyrin => Heme + 2 H+. Protoporphyrin ferro-lyase, no gene assigned.
- 2 S-Adenosyl-L-methionine + 6 H+ + Uroporphyrinogen III => Precorrin 2 + 2 S-Adenosyl-L-homocysteine. S-Adenosyl-L-methionine:uroporphyrin-III C-methyltransferase, no gene assigned.
- H2O + S-Adenosyl-L-homocysteine => S-Ribosyl-L-homocysteine + Adenine. S-Adenosyl-L-homocysteine homocysteinylribohydrolase, no gene assigned.
- H2O + S-Adenosyl-L-homocysteine => Adenosine + L-Homocysteine. S-Adenosyl-L-homocysteine hydrolase, no gene assigned.
- L-Homocysteine + 5-Methyltetrahydropteroyltri-L-glutamate => L-Methionine + Tetrahydropteroyltri-L-glutamate. 5-Methyltetrahydropteroyltri-L-glutamate:L-homocysteineS-methyltransferase, no gene assigned.
- L-Methionine + H2O + ATP => Diphosphate + S-Adenosyl-L-methionine + Orthophosphate. ATP:L-methione S-adenosyltransferase (R), no gene assigned.
- S-Adenosyl-L-methionine + H+ <=> S-Adenosylmethioninamine + CO2. S-Adenosyl-L-methionine carboxy-lyase, no gene assigned.
- S-Adenosylmethioninamine + Putrescine => 5'-Methylthioadenosine + H+ + Spermidine. S-Adenosylmethioninamine:putrescine 3-aminopropyltransferase, no gene assigned.
- S-Adenosylmethioninamine + Spermidine => Spermine + 5'-Methylthioadenosine + 5 H+. S-Adenosylmethioninamine:putrescine 3-aminopropyltransferase, no gene assigned.
- S-Adenosyl-L-methionine + Cobalt-precorrin 3 => Cobalt-precorrin 4 + S-Adenosyl-L-homocysteine. Cobalt-precorrin 3 + S-Adenosyl-L-methionine >=<Cobalt-precorrin 4 + S-Adenosyl-L-homocysteine, no gene assigned.
- S-Adenosyl-L-methionine + Cobalt-precorrin 4 => Cobalt-precorrin 5 + H+ + S-Adenosyl-L-homocysteine. cobalt-precorrin-4 methyltransferase, no gene assigned.
- S-Adenosyl-L-methionine + pe160161 => pe170cyc + H+. PE170cyc, no gene assigned.
- S-Adenosyl-L-methionine + Precorrin 2 => Precorrin 3A + 8 H+ + S-Adenosyl-L-homocysteine. S-Adenosyl-L-methionine:precorrin-4 C20-methyltransferase, no gene assigned.
- Oxygen + Precorrin 3A + 2 H+ + NADH => H2O + Precorrin 3B + NAD+. Precorrin 3A + Oxygen >=< Precorrin 3B, no gene assigned.
- Precorrin 3B + S-Adenosyl-L-methionine => Precorrin 4 + 3 H+ + S-Adenosyl-L-homocysteine. S-Adenosyl-L-methionine:precorrin-3B C17-methyltransferase, no gene assigned.
- Precorrin 4 + S-Adenosyl-L-methionine => Precorrin 5 + H+ + S-Adenosyl-L-homocysteine. S-adenosyl-L-methionine:precorrin-4 C11 methyltransferase, no gene assigned.
- S-Adenosyl-L-methionine + Precorrin 2 => Precorrin 3A + H+ + S-Adenosyl-L-homocysteine. precorrin-2 C20-methyltransferase, no gene assigned.
- 2 S-Adenosyl-L-methionine + Precorrin 6Y => CO2 + Precorrin 8X + 2 S-Adenosyl-L-homocysteine. S-Adenosyl-L-methionine:1-precorrin-6Y C5,15-methyltransferase(C-12-decarboxylating), no gene assigned.
- Precorrin 8X => Hydrogenobyrinate + 6 H+. Precorrin 8X 11,12-methylmutase, no gene assigned.
- 2 H2O + Hydrogenobyrinate + 2 L-Glutamine + 2 ATP => Hydrogenobyrinate a,c diamide + 2 L-Glutamate + 2 ADP + 2 Orthophosphate + 4 H+. cobyrinic acid a,c-diamide synthase, no gene assigned.
- L-Glutamate + ATP + NH3 => ADP + Orthophosphate + L-Glutamine. L-Glutamate:ammonia ligase (ADP-forming), no gene assigned.
- N-(5'-Phospho-D-1'-ribulosylformimino)-5-amino-1-(5''-phospho-D-ribosyl)-4-imidazolecarboxamide + L-Glutamine => L-Glutamate + 1-(5'-Phosphoribosyl)-5-amino-4-imidazolecarboxamide + H+ + D-erythro-1-(Imidazol-4-yl)glycerol 3-phosphate. 1-(5'-Phosphoribosyl)-5-amino-4-imidazolecarboxamide +L-Glutamate + D-erythro-1-(Imidazol-4-yl)glycerol 3-phosphate >=< N-(5'-Phospho-D-1'-ribulosylformimino)-5-amino-1-(5''-phospho-D-ribosyl)-4-imidazolecarboxamide + L-Glutamine (R), no gene assigned.
- L-Glutamate + ATP => ADP + L-Glutamyl 5-phosphate. ATP:L-glutamate 5-phosphotransferase, no gene assigned.
- L-Glutamate 5-semialdehyde + Orthophosphate + NADP+ <=> L-Glutamyl 5-phosphate + NADPH + H+. L-Glutamate-5-semialdehyde:NADP+ 5-oxidoreductase (phosphorylationg), no gene assigned.
- 2 L-Glutamate => 2-Oxoglutarate + L-Glutamine + 2 H+. L-glutamate:ferredoxin oxidoreductase (transaminating), no gene assigned.
- Oxalosuccinate <=> CO2 + 2-Oxoglutarate + 2 H+. Oxalosuccinate:NADP+ oxidoreductase (decarboxylating), no gene assigned.